1496.2548.PATRIC.KEGGprot.bhi (csbl/cdifficile_diet_interactions): Drug metabolism - cytochrome P450
Organism: an organism or community that the file does not name
3 reactions and 2 genes.
The model file names no subsystems; reactions are grouped by the subsystem or pathway that their identifiers have in BiGG, VMH, KEGG or MetaCyc, so a group may be only a fragment of its pathway.
Gene identifiers with a prefix, such as pfu:PF0075, appear to be sequence matches in KEGG and can belong to other species.

1. 2-phenyl-1,3-propanediol monocarbamate:NAD+ oxidoreductase, EC 1.1.1.1
   2-Phenyl-1,3-propanediol monocarbamate + NAD <=> 3-Carbamoyl-2-phenylpropionaldehyde + NADH + H+  (cytosol)
   Genes: pfu:PF0075 or toc:Toce_0214

2. 4-hydroxy-5-phenyltetrahydro-1,3-oxazin-2-one:NAD+ oxidoreductase, EC 1.1.1.1
   4-Hydroxy-5-phenyltetrahydro-1,3-oxazin-2-one + NAD => 5-Phenyl-1,3-oxazinane-2,4-dione + NADH + H+  (cytosol)
   Genes: pfu:PF0075 or toc:Toce_0214

3. alcophosphamide:NAD+ oxidoreductase, EC 1.1.1.1
   Aldophosphamide + NADH + H+ <=> Alcophosphamide + NAD  (cytosol)
   Genes: pfu:PF0075 or toc:Toce_0214

Genes: pfu:PF0075, toc:Toce_0214